Protein degradation in Homo sapiens
Subsystem of EC_HMR_wBiomass (SysBioChalmers/EnzymeConstrained_humanModels), a genome-scale metabolic model of Homo sapiens. It holds 19 reactions.
The model file names no subsystems; reactions are grouped by the subsystem or pathway that their identifiers have in BiGG, VMH, KEGG or MetaCyc, so a group may be only a fragment of its pathway.

- albumin + 304 ATP + 304 H2O → 304 ADP + 63 alanine + 27 arginine + 17 asparagine + 36 aspartate + 35 cysteine + 62 glutamate + 20 glutamine + 13 glycine + 16 histidine + 9 isoleucine + 64 leucine + 60 lysine + 7 methionine + 35 phenylalanine + 304 Pi + 24 proline + 28 serine + 29 threonine + 2 tryptophan + 19 tyrosine + 43 valine in the cytosol. HMR_5258, no gene assigned.
- antichymotrypsin + 211 ATP + 211 H2O → 211 ADP + 34 alanine + 16 arginine + 19 asparagine + 25 aspartate + 3 cysteine + 29 glutamate + 17 glutamine + 16 glycine + 9 histidine + 20 isoleucine + 59 leucine + 26 lysine + 14 methionine + 25 phenylalanine + 211 Pi + 16 proline + 30 serine + 29 threonine + 3 tryptophan + 9 tyrosine + 24 valine in the cytosol. HMR_5260, no gene assigned.
- antitrypsin + 209 ATP + 209 H2O → 209 ADP + 26 alanine + 7 arginine + 19 asparagine + 24 aspartate + 3 cysteine + 32 glutamate + 18 glutamine + 24 glycine + 13 histidine + 20 isoleucine + 51 leucine + 34 lysine + 10 methionine + 27 phenylalanine + 209 Pi + 19 proline + 25 serine + 30 threonine + 3 tryptophan + 6 tyrosine + 27 valine in the cytosol. HMR_5262, no gene assigned.
- apoB100 + 2280 ATP + 2280 H2O → 2280 ADP + 275 alanine + 150 arginine + 247 asparagine + 233 aspartate + 25 cysteine + 298 glutamate + 230 glutamine + 207 glycine + 115 histidine + 285 isoleucine + 533 leucine + 357 lysine + 79 methionine + 224 phenylalanine + 2280 Pi + 171 proline + 392 serine + 300 threonine + 37 tryptophan + 151 tyrosine + 252 valine in the cytosol. HMR_5264, no gene assigned.
- apo-[ACP] + 62 ATP + 62 H2O → 62 ADP + 11 alanine + 9 arginine + asparagine + 8 aspartate + 2 cysteine + 5 glutamate + 7 glutamine + 6 glycine + histidine + 4 isoleucine + 20 leucine + 4 lysine + 5 methionine + 3 phenylalanine + 62 Pi + 9 proline + 8 serine + 6 threonine + 4 tyrosine + 11 valine in the cytosol. HMR_5266, no gene assigned.
- 43 ATP + 43 H2O + mitoApo-[ACP] → 43 ADP + 3 alanine + arginine + asparagine + 13 aspartate + cysteine + 9 glutamate + 3 glutamine + 3 glycine + histidine + 8 isoleucine + 10 leucine + 7 lysine + 5 methionine + 3 phenylalanine + 43 Pi + 5 proline + 3 serine + threonine + 4 tyrosine + 6 valine in the mitochondria. HMR_5267, no gene assigned.
- apoC1 + 41 ATP + 41 H2O → 41 ADP + 5 alanine + 4 arginine + asparagine + 4 aspartate + 8 glutamate + 3 glutamine + 3 glycine + 4 isoleucine + 12 leucine + 9 lysine + 2 methionine + 4 phenylalanine + 41 Pi + 4 proline + 9 serine + 3 threonine + tryptophan + 7 valine in the cytosol. HMR_5268, no gene assigned.
- apoC2 + 50 ATP + 50 H2O → 50 ADP + 7 alanine + 2 arginine + asparagine + 4 aspartate + 8 glutamate + 8 glutamine + 5 glycine + isoleucine + 15 leucine + 6 lysine + 3 methionine + 4 phenylalanine + 50 Pi + 5 proline + 9 serine + 10 threonine + tryptophan + 5 tyrosine + 7 valine in the cytosol. HMR_5269, no gene assigned.
- apoC3 + 49 ATP + 49 H2O → 49 ADP + 15 alanine + 4 arginine + 7 aspartate + 5 glutamate + 6 glutamine + 3 glycine + histidine + 11 leucine + 6 lysine + 3 methionine + 4 phenylalanine + 49 Pi + 3 proline + 12 serine + 5 threonine + 3 tryptophan + 2 tyrosine + 9 valine in the cytosol. HMR_5270, no gene assigned.
- 1337 ATP + fibrinogen + 1337 H2O → 1337 ADP + 134 alanine + 134 arginine + 138 asparagine + 176 aspartate + 48 cysteine + 186 glutamate + 110 glutamine + 262 glycine + 62 histidine + 104 isoleucine + 166 leucine + 154 lysine + 48 methionine + 98 phenylalanine + 1337 Pi + 114 proline + 278 serine + 182 threonine + 60 tryptophan + 98 tyrosine + 122 valine in the cytosol. HMR_5271, no gene assigned.
- 203 ATP + 203 H2O + haptoglobin → 203 ADP + 30 alanine + 9 arginine + 21 asparagine + 25 aspartate + 12 cysteine + 25 glutamate + 17 glutamine + 31 glycine + 13 histidine + 18 isoleucine + 31 leucine + 35 lysine + 5 methionine + 8 phenylalanine + 203 Pi + 21 proline + 18 serine + 22 threonine + 8 tryptophan + 21 tyrosine + 36 valine in the cytosol. HMR_5273, no gene assigned.
- 405 ATP + 405 H2O + plasminogen → 405 ADP + 37 alanine + 42 arginine + 40 asparagine + 36 aspartate + 48 cysteine + 56 glutamate + 31 glutamine + 62 glycine + 24 histidine + 22 isoleucine + 48 leucine + 49 lysine + 11 methionine + 21 phenylalanine + 405 Pi + 69 proline + 56 serine + 61 threonine + 19 tryptophan + 30 tyrosine + 48 valine in the cytosol. HMR_5275, no gene assigned.
- 311 ATP + 311 H2O + prothrombin → 311 ADP + 42 alanine + 44 arginine + 25 asparagine + 35 aspartate + 26 cysteine + 51 glutamate + 26 glutamine + 49 glycine + 13 histidine + 22 isoleucine + 51 leucine + 29 lysine + 9 methionine + 21 phenylalanine + 311 Pi + 33 proline + 38 serine + 36 threonine + 14 tryptophan + 21 tyrosine + 37 valine in the cytosol. HMR_5277, no gene assigned.
- m00186c + 349 ATP + 349 H2O → 349 ADP + 61 alanine + 27 arginine + 34 asparagine + 45 aspartate + 40 cysteine + 42 glutamate + 17 glutamine + 52 glycine + 19 histidine + 15 isoleucine + 65 leucine + 58 lysine + 10 methionine + 28 phenylalanine + 349 Pi + 32 proline + 41 serine + 30 threonine + 8 tryptophan + 26 tyrosine + 48 valine in the cytosol. HMR_5279, no gene assigned.
- apoE + 158 ATP + 158 H2O → 158 ADP + 39 alanine + 34 arginine + asparagine + 11 aspartate + 2 cysteine + 40 glutamate + 32 glutamine + 18 glycine + 2 histidine + 2 isoleucine + 41 leucine + 13 lysine + 8 methionine + 4 phenylalanine + 158 Pi + 8 proline + 14 serine + 12 threonine + 8 tryptophan + 4 tyrosine + 24 valine in the cytosol. HMR_5281, no gene assigned.
- apoA1 + 133 ATP + 133 H2O → 133 ADP + 23 alanine + 17 arginine + 5 asparagine + 16 aspartate + 30 glutamate + 19 glutamine + 11 glycine + 6 histidine + 41 leucine + 22 lysine + 4 methionine + 8 phenylalanine + 133 Pi + 10 proline + 16 serine + 12 threonine + 5 tryptophan + 7 tyrosine + 15 valine in the cytosol. HMR_5283, no gene assigned.
- 237 ATP + 237 H2O + LPL → 237 ADP + 34 alanine + 22 arginine + 20 asparagine + 22 aspartate + 10 cysteine + 31 glutamate + 13 glutamine + 32 glycine + 16 histidine + 25 isoleucine + 38 leucine + 35 lysine + 7 methionine + 21 phenylalanine + 237 Pi + 20 proline + 43 serine + 25 threonine + 9 tryptophan + 17 tyrosine + 35 valine in the lysosome. HMR_5291, no gene assigned.
- 52 ATP + 52 H2O + thioredoxin → 52 ADP + 8 alanine + 3 asparagine + 7 aspartate + 5 cysteine + 10 glutamate + 5 glutamine + 5 glycine + histidine + 4 isoleucine + 6 leucine + 12 lysine + 3 methionine + 9 phenylalanine + 52 Pi + 3 proline + 7 serine + 4 threonine + tryptophan + tyrosine + 11 valine in the cytosol. HMR_9817, no gene assigned.
- 83 ATP + 83 H2O + mitothioredoxin → 83 ADP + 11 alanine + 9 arginine + 4 asparagine + 12 aspartate + 3 cysteine + 6 glutamate + 10 glutamine + 10 glycine + 3 histidine + 9 isoleucine + 15 leucine + 11 lysine + 4 methionine + 6 phenylalanine + 83 Pi + 12 proline + 8 serine + 12 threonine + 2 tryptophan + 2 tyrosine + 17 valine in the cytosol. HMR_9818, no gene assigned.